One subsystem of ReBMGlcn (HelgeMonsson/MasterThesis), a genome-scale metabolic model of Escherichia coli str. K-12 substr. MG1655: 9 reactions and 10 genes.
The model file names no subsystems; reactions are grouped by the subsystem or pathway that their identifiers have in BiGG, VMH, KEGG or MetaCyc, so a group may be only a fragment of its pathway.

1. Aminoacetone:oxygen oxidoreductase(deaminating)(flavin-containing), EC 1.4.3.21, 1.4.3.4, 1.4.3.6
   Aminoacetone + H2O + O2 => Hydrogen peroxide + Methylglyoxal + Ammonium  (cytosol)

2. Aldose reductase (methylglyoxal), EC 1.1.1, 1.1.1.-
   H+ + Methylglyoxal + Nicotinamide adenine dinucleotide phosphate - reduced => Acetol cytosol + Nicotinamide adenine dinucleotide phosphate  (cytosol)
   Genes: dkgA or dkgB or yeaE or gpr

3. Aldose reductase (methylglyoxal) (nadh)
   H+ + Methylglyoxal + Nicotinamide adenine dinucleotide - reduced => Acetol cytosol + Nicotinamide adenine dinucleotide  (cytosol)
   Genes: ydjG

4. Glyoxalase III, EC 4.2.1.130
   H2O + Methylglyoxal => H+ + D-Lactate  (cytosol)
   Genes: hchA

5. D-Lactaldehyde:NAD+ 1-oxidoreductase, EC 1.1.1.78, 1.1.1.79
   H+ + Methylglyoxal + Nicotinamide adenine dinucleotide - reduced => D-Lactaldehyde + Nicotinamide adenine dinucleotide  (cytosol)
   Genes: gldA

6. L-Lactaldehyde:NADP+ 1-oxidoreductase, EC 1.1.1.283, 1.2.1.49
   H+ + Methylglyoxal + Nicotinamide adenine dinucleotide phosphate - reduced => L-Lactaldehyde + Nicotinamide adenine dinucleotide phosphate  (cytosol)

7. Lactoylglutathione lyase, EC 4.4.1.5
   Reduced glutathione + Methylglyoxal => (R)-S-Lactoylglutathione  (cytosol)
   Genes: gloA

8. Hydroxyacylglutathione hydrolase, EC 3.1.2.6
   H2O + (R)-S-Lactoylglutathione => Reduced glutathione + H+ + D-Lactate  (cytosol)
   Genes: gloB

9. Methylglyoxal synthase, EC 4.2.3.3
   Dihydroxyacetone phosphate => Methylglyoxal + Phosphate  (cytosol)
   Genes: mgsA

Genes: dkgA, dkgB, yeaE, gpr, ydjG, gloB, hchA, gldA, gloA, mgsA

Subsystem: Methylglyoxal Metabolism